C_symbiosum (DriesClose/Validation-PaRMMoSaHN): flavin biosynthesis I (bacteria and plants)
Organism: an organism or community that the file does not name
10 reactions and 5 genes.

- 3 H2O + GTP => PPi + 3 H+ + Formate + 2,5-Diamino-6-(5'-phosphoribosylamino)-4-pyrimidineone in the cytosol. GTP 7,8-8,9-dihydrolase (diphosphate-forming) (EC 3.5.4.25), encoded by NOEMGP_18940.
- H2O + H+ + 2,5-Diamino-6-(5'-phosphoribosylamino)-4-pyrimidineone => NH3 + 5-Amino-6--5-phosphoribosylaminouracil in the cytosol. 2,5-Diamino-6-hydroxy-4-(5-phosphoribosylamino)-pyrimidine 2-aminohydrolase (EC 3.5.4.26), encoded by NOEMGP_18930.
- NADP + 5-Amino-6--5-phosphoribitylaminouracil <=> H+ + NADPH + 5-Amino-6--5-phosphoribosylaminouracil in the cytosol. 5-amino-6-(5-phosphoribitylamino)uracil:NADP+ 1'-oxidoreductase (EC 1.1.1.193), encoded by NOEMGP_18930.
- D-Ribulose5-phosphate => H+ + Formate + 3-4-dihydroxy-2-butanone4-phosphate in the cytosol. D-ribulose 5-phosphate formate-lyase (L-3,4-dihydroxybutan-2-one 4-phosphate-forming) (EC 4.1.99.12), encoded by NOEMGP_18940.
- 4--1-D-Ribitylamino-5-aminouracil + 3-4-dihydroxy-2-butanone4-phosphate <=> 2 H2O + Phosphate + H+ + 6-7-Dimethyl-8--1-D-ribityllumazine in the cytosol. 5-amino-6-(D-ribitylamino)uracil butanedionetransferase (EC 2.5.1.78), encoded by NOEMGP_18945.
- H+ + 2 6-7-Dimethyl-8--1-D-ribityllumazine => Riboflavin + 4--1-D-Ribitylamino-5-aminouracil in the cytosol. 6,7-Dimethyl-8-(1-D-ribityl)lumazine:6,7-dimethyl-8-(1-D-ribityl)lumazine 2,3-butanediyltransferase (EC 2.5.1.9), encoded by NOEMGP_18935.
- Riboflavin + ATP => H+ + ADP + FMN in the cytosol. ATP:riboflavin 5'-phosphotransferase (EC 2.7.1.26), encoded by NOEMGP_09390.
- ATP + FMN <=> PPi + FAD in the cytosol. ATP:FMN adenylyltransferase (EC 2.7.7.2), encoded by NOEMGP_09390.
- H2O + H+ + 2,5-diamino-6-ribitylamino-4(3H)-pyrimidinone 5'-phosphate => NH3 + 5-Amino-6--5-phosphoribitylaminouracil in the cytosol. 2,5-diamino-6-ribitylamino-4(3H)-pyrimidinone 5'-phosphate deaminase (EC 3.5.4.26), encoded by NOEMGP_18930.
- H2O + 5-Amino-6--5-phosphoribitylaminouracil => Phosphate + 4--1-D-Ribitylamino-5-aminouracil in the cytosol. pyrimidine phosphatase (EC 3.1.3.104), no gene assigned.